Aliivibrio_sp_A2_bc49_testmultiplegenomes (TheMEMOLab/SalmonMicrobialGenomeAtlas_SMGA), a genome-scale metabolic model of an organism or community that the file does not name: subsystems with one or two reactions
The model file names no subsystems; reactions are grouped by the subsystem or pathway that their identifiers have in BiGG, VMH, KEGG or MetaCyc, so a group may be only a fragment of its pathway.

(aminomethyl)phosphonate degradation
- H2O + Diphosphate -> H+ + 2 Phosphate in the cytosol. diphosphate phosphohydrolase (EC 3.6.1.1), encoded by Aliivibrio_sp._A2_bc49__testmultiplegenomes.RAST.CDS.3574.

iron reduction and absorption
- H+ + Nicotinamide adenine dinucleotide + 2 Fe2+ <-> Nicotinamide adenine dinucleotide - reduced + 2 Iron (Fe3+) in the cytosol. Fe2 plus NAD plus oxidoreductase (EC 1.16.1.7), encoded by unknown gene.

pyruvate fermentation to acetate and lactate I
- Pyruvate + Nicotinamide adenine dinucleotide + Coenzyme A -> CO2 + Nicotinamide adenine dinucleotide - reduced + Acetyl-CoA in the cytosol. pyruvate NAD plus 2 oxidoreductase CoA acetylating (EC 1.2.1.-, 1.2.1.M10, 1.2.4.1), encoded by Aliivibrio_sp._A2_bc49__testmultiplegenomes.RAST.CDS.2696 or Aliivibrio_sp._A2_bc49__testmultiplegenomes.RAST.CDS.95 or Aliivibrio_sp._A2_bc49__testmultiplegenomes.RAST.CDS.97 or Aliivibrio_sp._A2_bc49__testmultiplegenomes.RAST.CDS.96.

Taurine and hypotaurine metabolism
- Phosphate + Acetyl-CoA <-> Coenzyme A + Acetyl phosphate in the cytosol. acetyl CoA phosphate acetyltransferase (EC 2.3.1.8), encoded by Aliivibrio_sp._A2_bc49__testmultiplegenomes.RAST.CDS.1542.
- ATP + Acetate <-> ADP + Acetyl phosphate in the cytosol. ATP acetate phosphotransferase (EC 2.7.2.1, 2.7.2.15), encoded by Aliivibrio_sp._A2_bc49__testmultiplegenomes.RAST.CDS.3731 or Aliivibrio_sp._A2_bc49__testmultiplegenomes.RAST.CDS.1541.

superoxide radicals degradation
- O2 + Hydrogen peroxide -> 2 H+ + 2 Superoxide anion in the cytosol. superoxide superoxide oxidoreductase (EC 1.15.1.1), encoded by Aliivibrio_sp._A2_bc49__testmultiplegenomes.RAST.CDS.1438.

Pentose and glucuronate interconversions
- UTP + D-Glucose 1-phosphate -> Diphosphate + UDPglucose in the cytosol. UTP alpha D glucose 1 phosphate uridylyltransferase (EC 2.7.7.9), encoded by Aliivibrio_sp._A2_bc49__testmultiplegenomes.RAST.CDS.2076.
- H2O + 2 Nicotinamide adenine dinucleotide + UDPglucose <-> 3 H+ + 2 Nicotinamide adenine dinucleotide - reduced + UDP-D-glucuronate in the cytosol. UDP glucose NAD plus 6 oxidoreductase (EC 1.1.1.22), encoded by Aliivibrio_sp._A2_bc49__testmultiplegenomes.RAST.CDS.2250 or Aliivibrio_sp._A2_bc49__testmultiplegenomes.RAST.CDS.2226 or Aliivibrio_sp._A2_bc49__testmultiplegenomes.RAST.CDS.2225.

D-Alanine metabolism
- L-Alanine <-> D-Alanine in the cytosol. alanine racemase (EC 5.1.1.1), encoded by Aliivibrio_sp._A2_bc49__testmultiplegenomes.RAST.CDS.2126.
- ATP + 2 D-Alanine -> H+ + ADP + Phosphate + D-Alanyl-D-alanine in the cytosol. D alanine D alanine ligase ADP forming (EC 6.3.2.4), encoded by Aliivibrio_sp._A2_bc49__testmultiplegenomes.RAST.CDS.3458.

Carbon fixation pathways in prokaryotes
- H+ + Flavin adenine dinucleotide oxidized + Succinate -> Fumarate + Flavin adenine dinucleotide reduced in the cytosol. Succinate acceptor oxidoreductase (EC 1.3.99.1), encoded by Aliivibrio_sp._A2_bc49__testmultiplegenomes.RAST.CDS.1559 or Aliivibrio_sp._A2_bc49__testmultiplegenomes.RAST.CDS.1560 or Aliivibrio_sp._A2_bc49__testmultiplegenomes.RAST.CDS.2659 or Aliivibrio_sp._A2_bc49__testmultiplegenomes.RAST.CDS.2658.
- Nicotinamide adenine dinucleotide phosphate - reduced + Propenoyl-CoA <-> Nicotinamide adenine dinucleotide phosphate + Propanoyl-CoA in the cytosol. propanoyl CoA NADP plus 2 oxidoreductase (EC 1.3.1.-, 1.3.1.84), encoded by Aliivibrio_sp._A2_bc49__testmultiplegenomes.RAST.CDS.2413.

pentose phosphate pathway (oxidative branch) I
- Nicotinamide adenine dinucleotide phosphate + D-Glucose 6-phosphate -> H+ + Nicotinamide adenine dinucleotide phosphate - reduced + 6-phospho-D-glucono-1,5-lactone in the cytosol. D glucose 6 phosphate NADP plus 1 oxidoreductase (EC 1.1.1.363, 1.1.1.49), encoded by Aliivibrio_sp._A2_bc49__testmultiplegenomes.RAST.CDS.3521.

beta-Alanine metabolism
- 2 H+ + Nicotinamide adenine dinucleotide - reduced + Beta-Alanine <-> H2O + Nicotinamide adenine dinucleotide + Beta-Aminopropion aldehyde in the cytosol. 3 aminopropanal NAD plus oxidoreductase (EC 1.2.1.-, 1.2.1.19, 1.2.1.3), encoded by Aliivibrio_sp._A2_bc49__testmultiplegenomes.RAST.CDS.592.
- ATP + Beta-Alanine + pant_R -> 2 H+ + Diphosphate + AMP + pnto_R in the cytosol. Pantoate beta alanine ligase AMP forming (EC 6.3.2.1), encoded by Aliivibrio_sp._A2_bc49__testmultiplegenomes.RAST.CDS.106.

glycerol degradation V
- Phosphoenolpyruvate + Dihydroxyacetone <-> Pyruvate + Dihydroxyacetone phosphate in the cytosol. Phosphoenolpyruvate glycerone phosphotransferase (EC 2.7.1.121), encoded by Aliivibrio_sp._A2_bc49__testmultiplegenomes.RAST.CDS.356.

Inositol phosphate metabolism
- H2O + 1D-myo-Inositol 1-phosphate -> Phosphate + Myo-Inositol in the cytosol. 1D myo Inositol 1 phosphate phosphohydrolase (EC 3.1.3.25), encoded by Aliivibrio_sp._A2_bc49__testmultiplegenomes.RAST.CDS.1792.
- H2O + 1D-myo-Inositol 4-phosphate -> Phosphate + Myo-Inositol in the cytosol. 1D myo Inositol 4 phosphate phosphohydrolase (EC 3.1.3.25), encoded by Aliivibrio_sp._A2_bc49__testmultiplegenomes.RAST.CDS.1792.

Butanoate metabolism
- ATP + Coenzyme A + Acetoacetate -> H+ + Diphosphate + AMP + Acetoacetyl-CoA in the cytosol. Acetoacetate CoA ligase AMP forming (EC 6.2.1.16), encoded by Aliivibrio_sp._A2_bc49__testmultiplegenomes.RAST.CDS.12 or Aliivibrio_sp._A2_bc49__testmultiplegenomes.RAST.CDS.1868 or Aliivibrio_sp._A2_bc49__testmultiplegenomes.RAST.CDS.563 or Aliivibrio_sp._A2_bc49__testmultiplegenomes.RAST.CDS.21.

superpathway of (Kdo)2-lipid A biosynthesis
- D-Arabinose 5-phosphate <-> D-Ribulose 5-phosphate in the cytosol. D arabinose 5 phosphate aldose ketose isomerase (EC 5.3.1.13), encoded by Aliivibrio_sp._A2_bc49__testmultiplegenomes.RAST.CDS.2026.

sedoheptulose bisphosphate bypass
- ATP + Sedoheptulose 7-phosphate -> H+ + ADP + Sedoheptulose 1,7-bisphosphate in the cytosol. ATP Sedoheptulose 7 phosphate 1 phosphotransferase (EC 2.7.1.11), encoded by Aliivibrio_sp._A2_bc49__testmultiplegenomes.RAST.CDS.2655.

L-lysine biosynthesis I
- Pyruvate + L-Aspartate 4-semialdehyde -> 2 H2O + H+ + 2,3-Dihydrodipicolinate in the cytosol. L Aspartate 4 semialdehyde hydro lyase adding pyruvate and cyclizing (EC 4.2.1.52), encoded by Aliivibrio_sp._A2_bc49__testmultiplegenomes.RAST.CDS.333.

Aminobenzoate degradation
- H2O + 4-nitrophenyl phosphate(2-) -> Phosphate + 4-Nitrophenol in the cytosol. 4 Nitrophenyl phosphate phosphohydrolase (EC 3.1.3.1, 3.1.3.2, 3.1.3.41), encoded by Aliivibrio_sp._A2_bc49__testmultiplegenomes.RAST.CDS.876.

Biosynthesis of siderophore group nonribosomal peptides
- H2O + Isochorismate -> Pyruvate + 2,3-Dihydro-2,3-dihydroxybenzoate in the cytosol. Isochorismate pyruvate hydrolase (EC 3.3.2.1), encoded by Aliivibrio_sp._A2_bc49__testmultiplegenomes.RAST.CDS.2809 or Aliivibrio_sp._A2_bc49__testmultiplegenomes.RAST.CDS.3381.

Caprolactam degradation
- H2O + h6lactn <-> H+ + 6hdxyhxnt in the cytosol. epsilon Caprolactone lactonohydrolase (EC 3.1.1.-, 3.1.1.17), encoded by Aliivibrio_sp._A2_bc49__testmultiplegenomes.RAST.CDS.4104.

Cyanoamino acid metabolism
- L-Glutamate + L-3-Cyanoalanine <-> H2O + Gamma-Glutamyl-beta-cyanoalanine in the cytosol. 5 Glutamyl peptide amino acid 5 glutamyltransferase (EC 2.3.2.2), encoded by Aliivibrio_sp._A2_bc49__testmultiplegenomes.RAST.CDS.4022 or Aliivibrio_sp._A2_bc49__testmultiplegenomes.RAST.CDS.4023.

Tryptophan metabolism
- 2 Amino 3 carboxymuconate semialdehyde -> H2O + Quinolinate in the cytosol. R04293, encoded by unknown gene.

Tyrosine metabolism
- 5cm2hmu <-> 5c2o3ed in the cytosol. 5 Carboxymethyl 2 hydroxymuconate delta2 delta4 2 oxo delta3 isomerase (EC 5.3.3.10), encoded by Aliivibrio_sp._A2_bc49__testmultiplegenomes.RAST.CDS.2215.

rubber biosynthesis
- Isopentenyl diphosphate + Farnesyl diphosphate -> H+ + Diphosphate + Trans,trans,cis-Geranylgeranyl diphosphate in the cytosol. Farnesyl diphosphate Isopentenyl diphosphate farnesyl cistransferase (EC 2.5.1.-), encoded by Aliivibrio_sp._A2_bc49__testmultiplegenomes.RAST.CDS.293.

superpathway of purine nucleotides de novo biosynthesis II
- ATP + Formate + N1-(5-Phospho-D-ribosyl)glycinamide -> H+ + ADP + Phosphate + N2-Formyl-N1-(5-phospho-D-ribosyl)glycinamide in the cytosol. glycinamide ribonucleotide transformylase (EC 2.1.2.-), encoded by Aliivibrio_sp._A2_bc49__testmultiplegenomes.RAST.CDS.802.

formaldehyde oxidation II (glutathione-dependent)
- Nicotinamide adenine dinucleotide phosphate + Hydroxymethylglutathione <-> H+ + Nicotinamide adenine dinucleotide phosphate - reduced + S-Formylglutathione in the cytosol. S hydroxymethylglutathione NADP plus oxidoreductase (EC 1.1.1.284), encoded by Aliivibrio_sp._A2_bc49__testmultiplegenomes.RAST.CDS.1759 or Aliivibrio_sp._A2_bc49__testmultiplegenomes.RAST.CDS.1755.

adenosylcobalamin biosynthesis II (aerobic)
- S-Adenosyl-L-methionine + Uroporphyrinogen III <-> H+ + S-Adenosyl-L-homocysteine + pre1 in the cytosol. S adenosyl L methionine uroporphyrinogen III C methyltransferase (EC 2.1.1.107), encoded by Aliivibrio_sp._A2_bc49__testmultiplegenomes.RAST.CDS.1608.
- S-Adenosyl-L-methionine + pre1 <-> S-Adenosyl-L-homocysteine + Dihydrosirohydrochlorin in the cytosol. S adenosyl L methionine precorrin 1 C methyltransferase (EC 2.1.1.107), encoded by Aliivibrio_sp._A2_bc49__testmultiplegenomes.RAST.CDS.1608.

ophiobolin F biosynthesis
- Isopentenyl diphosphate + Geranylgeranyl diphosphate -> H+ + Diphosphate + All trans Pentaprenyl diphosphate in the cytosol. geranylgeranyl diphosphate isopentenyl diphosphate transtransferase (EC 2.5.1.81), encoded by Aliivibrio_sp._A2_bc49__testmultiplegenomes.RAST.CDS.2148.

glycerol degradation I
- Glycerol [cytosol] <-> Glycerol [extracellular space]. RXN0 1683cemaizeexpGLYCEROL, encoded by Aliivibrio_sp._A2_bc49__testmultiplegenomes.RAST.CDS.2982.

long-chain fatty acid activation
- ATP + Coenzyme A + Tetradecanoate (n-C14:0) -> H+ + Diphosphate + AMP + Tetradecanoyl-CoA (n-C14:0CoA) in the cytosol. acyl coenzyme A ligase (EC 6.2.1.3), encoded by Aliivibrio_sp._A2_bc49__testmultiplegenomes.RAST.CDS.12 or Aliivibrio_sp._A2_bc49__testmultiplegenomes.RAST.CDS.1868 or Aliivibrio_sp._A2_bc49__testmultiplegenomes.RAST.CDS.21 or Aliivibrio_sp._A2_bc49__testmultiplegenomes.RAST.CDS.563.
- ATP + Coenzyme A + Octadecanoate (n-C18:0) -> H+ + Diphosphate + AMP + Stearoyl-CoA (n-C18:0CoA) in the cytosol. acyl coenzyme A ligase (EC 6.2.1.3), encoded by Aliivibrio_sp._A2_bc49__testmultiplegenomes.RAST.CDS.1868 or Aliivibrio_sp._A2_bc49__testmultiplegenomes.RAST.CDS.563 or Aliivibrio_sp._A2_bc49__testmultiplegenomes.RAST.CDS.21 or Aliivibrio_sp._A2_bc49__testmultiplegenomes.RAST.CDS.12.

S-adenosyl-L-methionine cycle I
- S-Ribosyl-L-homocysteine -> 4,5-dihydroxy-2,3-pentanedione + L-Homocysteine in the cytosol. S ribosylhomocysteine lyase (EC 4.4.1.21), encoded by Aliivibrio_sp._A2_bc49__testmultiplegenomes.RAST.CDS.1854.

Lipoic acid metabolism
- ATP + Lipoate -> Diphosphate + Lipoyl-AMP(1-) in the cytosol. ATP lipoate adenylyltransferase (EC 2.7.7.63), encoded by Aliivibrio_sp._A2_bc49__testmultiplegenomes.RAST.CDS.659.
- ATP + Lipoate -> Diphosphate + Lipoyl-AMP(1-) in the cytosol. ATP lipoate adenylyltransferase (EC 2.7.7.63), encoded by Aliivibrio_sp._A2_bc49__testmultiplegenomes.RAST.CDS.659.

9-decynoate biosynthesis
- ATP + ACP + Decanoate (n-C10:0) -> H+ + Diphosphate + AMP + Decanoyl-ACP (n-C10:0ACP) in the cytosol. acyl acyl carrier protein synthetase n C10 0 (EC 6.2.1.20), encoded by Aliivibrio_sp._A2_bc49__testmultiplegenomes.RAST.CDS.604 or (Aliivibrio_sp._A2_bc49__testmultiplegenomes.RAST.CDS.1532 or Aliivibrio_sp._A2_bc49__testmultiplegenomes.RAST.CDS.524 or Aliivibrio_sp._A2_bc49__testmultiplegenomes.RAST.CDS.1531).

enterobacterial common antigen biosynthesis
- UDP-N-acetyl-D-glucosamine + Undecaprenyl phosphate <-> UMP + Undecaprenyl diphospho N-acetyl-glucosamine in the cytosol. UDP N acetyl D glucosamine undecaprenyl phosphate N acetyl D glucosamine phosphotransferase (EC 2.7.8.33), encoded by Aliivibrio_sp._A2_bc49__testmultiplegenomes.RAST.CDS.2249 or Aliivibrio_sp._A2_bc49__testmultiplegenomes.RAST.CDS.2248.

ATP biosynthesis
- ADP [cytosol] + Phosphate [cytosol] + 4 H+ [extracellular space] <-> ATP [cytosol] + H2O [cytosol] + 3 H+ [cytosol]. F1 ATPase (EC 3.6.3.14, 7.1.2.2), encoded by Aliivibrio_sp._A2_bc49__testmultiplegenomes.RAST.CDS.2444 or Aliivibrio_sp._A2_bc49__testmultiplegenomes.RAST.CDS.2443 or (Aliivibrio_sp._A2_bc49__testmultiplegenomes.RAST.CDS.2447 and Aliivibrio_sp._A2_bc49__testmultiplegenomes.RAST.CDS.2441 and Aliivibrio_sp._A2_bc49__testmultiplegenomes.RAST.CDS.2449 and Aliivibrio_sp._A2_bc49__testmultiplegenomes.RAST.CDS.2446 and Aliivibrio_sp._A2_bc49__testmultiplegenomes.RAST.CDS.2448 and Aliivibrio_sp._A2_bc49__testmultiplegenomes.RAST.CDS.2445) or Aliivibrio_sp._A2_bc49__testmultiplegenomes.RAST.CDS.2442.

superpathway of histidine, purine, and pyrimidine biosynthesis
- dhor_S + Ubiquinone-8 -> Orotate + Ubiquinol-8 in the cytosol. S dihydroorotate quinone oxidoreductase (EC 1.3.3.1, 1.3.5.2), encoded by Aliivibrio_sp._A2_bc49__testmultiplegenomes.RAST.CDS.1056.

sporopollenin precursors biosynthesis
- H2O + Dodecanoyl-CoA (n-C12:0CoA) -> H+ + Coenzyme A + Dodecanoate (n-C12:0) in the cytosol. lauroyl CoA hydrolase (EC 3.1.2.2), encoded by Aliivibrio_sp._A2_bc49__testmultiplegenomes.RAST.CDS.706.

Biosynthesis of unsaturated fatty acids
- H2O + Stearoyl-CoA (n-C18:0CoA) -> H+ + Coenzyme A + Octadecanoate (n-C18:0) in the cytosol. Stearoyl CoA hydrolase (EC 3.1.2.2), encoded by Aliivibrio_sp._A2_bc49__testmultiplegenomes.RAST.CDS.706.

glycerol-3-phosphate to cytochrome bo oxidase electron transfer
- Glycerol 3-phosphate + Ubiquinone-8 -> Dihydroxyacetone phosphate + Ubiquinol-8 in the cytosol. sn glycerol 3 phosphate ubiquinone 8 oxidoreductase (EC 1.1.5.3, 1.1.99.5), encoded by (Aliivibrio_sp._A2_bc49__testmultiplegenomes.RAST.CDS.2986 or Aliivibrio_sp._A2_bc49__testmultiplegenomes.RAST.CDS.2985) or Aliivibrio_sp._A2_bc49__testmultiplegenomes.RAST.CDS.2994 or (Aliivibrio_sp._A2_bc49__testmultiplegenomes.RAST.CDS.2995 and Aliivibrio_sp._A2_bc49__testmultiplegenomes.RAST.CDS.2996).
- Glycerol 3-phosphate + 2-Demethylmenaquinone 8 -> Dihydroxyacetone phosphate + 2-Demethylmenaquinol 8 in the cytosol. anaerobic glycerol 3 phosphate dehydrogenase (EC 1.1.5.3, 1.1.99.5), encoded by (Aliivibrio_sp._A2_bc49__testmultiplegenomes.RAST.CDS.2986 or Aliivibrio_sp._A2_bc49__testmultiplegenomes.RAST.CDS.2985) or (Aliivibrio_sp._A2_bc49__testmultiplegenomes.RAST.CDS.2996 and Aliivibrio_sp._A2_bc49__testmultiplegenomes.RAST.CDS.2995).

Lipid A-core biosynthesis (E. coli K-12)
- 3 H+ + ADP-L-glycero-D-manno-heptose + KDO(2)-lipid (A) <-> ADP + Heptosyl-kdo2-lipidA in the cytosol. RXN0 5118c (EC 2.4.-.-), encoded by Aliivibrio_sp._A2_bc49__testmultiplegenomes.RAST.CDS.2296.
- ADP-L-glycero-D-manno-heptose + Heptosyl-kdo2-lipidA <-> ADP + Heptosyl-heptosyl-kdo2-lipidA in the cytosol. RXN0 5061c (EC 2.-.-.-), encoded by Aliivibrio_sp._A2_bc49__testmultiplegenomes.RAST.CDS.2289.

superpathway of methylglyoxal degradation
- D-Lactate + Ubiquinone-8 -> Pyruvate + Ubiquinol-8 in the cytosol. DLACTDEHYDROGFAD RXNcmetaexpCPD 9956 (EC 1.1.-.-, 1.1.2.4, 1.1.5.-), encoded by Aliivibrio_sp._A2_bc49__testmultiplegenomes.RAST.CDS.1299.

aerobic respiration I (cytochrome c)
- H+ + Nicotinamide adenine dinucleotide - reduced + Ubiquinone-8 -> Nicotinamide adenine dinucleotide + Ubiquinol-8 in the cytosol. dihydronicotinamide adenine dinucleotide coenzyme Q reductase (EC 1.6.5.2, 1.6.5.3, 1.6.5.9), encoded by (Aliivibrio_sp._A2_bc49__testmultiplegenomes.RAST.CDS.1198 or Aliivibrio_sp._A2_bc49__testmultiplegenomes.RAST.CDS.2634) or Aliivibrio_sp._A2_bc49__testmultiplegenomes.RAST.CDS.1364 or Aliivibrio_sp._A2_bc49__testmultiplegenomes.RAST.CDS.4105.
- Succinate + Ubiquinone-8 -> Fumarate + Ubiquinol-8 in the cytosol. fumarate reductase complex ie FRD involved in anaerobic respiration repressed in aerobic respiration (EC 1.3.5.1, 1.3.99.1), encoded by Aliivibrio_sp._A2_bc49__testmultiplegenomes.RAST.CDS.2661 or (Aliivibrio_sp._A2_bc49__testmultiplegenomes.RAST.CDS.2659 and Aliivibrio_sp._A2_bc49__testmultiplegenomes.RAST.CDS.1560 and Aliivibrio_sp._A2_bc49__testmultiplegenomes.RAST.CDS.1559 and Aliivibrio_sp._A2_bc49__testmultiplegenomes.RAST.CDS.2658) or Aliivibrio_sp._A2_bc49__testmultiplegenomes.RAST.CDS.1557 or Aliivibrio_sp._A2_bc49__testmultiplegenomes.RAST.CDS.1558 or Aliivibrio_sp._A2_bc49__testmultiplegenomes.RAST.CDS.2660.

spermine and spermidine degradation I
- Acetyl-CoA + Spermidine -> H+ + Coenzyme A + N1-Acetylspermidine in the cytosol. SPERMACTRAN RXNc (EC 2.3.1.57), encoded by Aliivibrio_sp._A2_bc49__testmultiplegenomes.RAST.CDS.3215.

bis(tungstenpterin) cofactor biosynthesis
- ATP [cytosol] + H2O [cytosol] + Tungstate [extracellular space] -> H+ [cytosol] + ADP [cytosol] + Phosphate [cytosol] + Tungstate [cytosol]. tungstate transport via ABC system periplasm (EC 7.3.2.g), encoded by Aliivibrio_sp._A2_bc49__testmultiplegenomes.RAST.CDS.895 or Aliivibrio_sp._A2_bc49__testmultiplegenomes.RAST.CDS.896 or Aliivibrio_sp._A2_bc49__testmultiplegenomes.RAST.CDS.897.

superpathway of phospholipid biosynthesis I (bacteria)
- Glycerol 3-phosphate + Stearoyl-CoA (n-C18:0CoA) -> Coenzyme A + 1-octadecanoyl-sn-glycerol 3-phosphate in the cytosol. acyl CoA sn glycerol 3 phosphate 1 O acyltransferase (EC 2.3.1.15), encoded by Aliivibrio_sp._A2_bc49__testmultiplegenomes.RAST.CDS.2559.

heterolactic fermentation
- Nicotinamide adenine dinucleotide + 6-Phospho-D-gluconate -> CO2 + Nicotinamide adenine dinucleotide - reduced + D-Ribulose 5-phosphate in the cytosol. RXN 3341c (EC 1.1.1.343, 1.1.1.44), encoded by Aliivibrio_sp._A2_bc49__testmultiplegenomes.RAST.CDS.3519.

S-methyl-5'-thioadenosine degradation III
- H2O + H+ + 5-Methylthioadenosine -> Ammonium + 5'-Deoxy-5'-methylthioinosine in the cytosol. S methyl 5 thioadenosine amidohydrolase (EC 3.5.4.31), encoded by Aliivibrio_sp._A2_bc49__testmultiplegenomes.RAST.CDS.1186.

base-degraded thiamine salvage
- H2O + H+ + (4-amino-2-methylpyrimidin-5-yl)methanaminium <-> Ammonium + 4-Amino-5-hydroxymethyl-2-methylpyrimidine in the cytosol. 4 amino 5 aminomethyl 2 methylpyrimidine aminohydrolase (EC 3.5.99.2), encoded by Aliivibrio_sp._A2_bc49__testmultiplegenomes.RAST.CDS.3113.

thiamine diphosphate biosynthesis I (E. coli)
- 2 H+ + 2-Methyl-4-amino-5-hydroxymethylpyrimidine diphosphate + 2-[(2R,5Z)-2-Carboxy-4-methylthiazol-5(2H)-ylidene]ethyl phosphate -> Diphosphate + CO2 + Thiamin monophosphate in the cytosol. thiamin phosphate synthase (EC 2.5.1.3), encoded by Aliivibrio_sp._A2_bc49__testmultiplegenomes.RAST.CDS.3115 or Aliivibrio_sp._A2_bc49__testmultiplegenomes.RAST.CDS.2400.

lipoate biosynthesis and incorporation III (Bacillus)
- Octanoyl-ACP (n-C8:0ACP) + Gcv-H <-> H+ + ACP + N(6)-octanoyl-L-lysine residue in the cytosol. octanoyl GcvH transferase (EC 2.3.1.181), encoded by Aliivibrio_sp._A2_bc49__testmultiplegenomes.RAST.CDS.1637.

L-lysine degradation VII
- Hydrogen peroxide + 6-Amino-2-oxohexanoate -> H2O + CO2 + 5-Aminopentanoate in the cytosol. RXN 8243c, encoded by unknown gene.

thiazole biosynthesis II (aerobic bacteria)
- Diphosphate + Adenylated-ThiS-Proteins -> ATP + C-terminal Gly-Gly residue in the cytosol. ATP ThiS adenylyltransferase (EC 2.7.7.73, 2.7.7.M15), encoded by Aliivibrio_sp._A2_bc49__testmultiplegenomes.RAST.CDS.2399.
- 2 H2O + H+ + 2-[(2R,5Z)-2-Carboxy-4-methylthiazol-5(2H)-ylidene]ethyl phosphate + C-terminal Gly-Gly residue -> 1-deoxy-D-xylulose 5-phosphate + imogly + C-terminal Gly-NH-CH(2)-C(O)SH residue in the cytosol. thiazole synthase (EC 2.8.1.10), encoded by Aliivibrio_sp._A2_bc49__testmultiplegenomes.RAST.CDS.2397.

guanylyl molybdenum cofactor biosynthesis
- GTP + Mo-molybdopterin <-> Diphosphate + MGD in the cytosol. MobA (EC 2.7.7.77), encoded by Aliivibrio_sp._A2_bc49__testmultiplegenomes.RAST.CDS.894.

glycogen degradation I
- Phosphate + Maltotetraose -> D-Glucose 1-phosphate + Maltotriose in the cytosol. maltodextrin phosphorylase (EC 2.4.1.1), encoded by Aliivibrio_sp._A2_bc49__testmultiplegenomes.RAST.CDS.3747.

UDP-N-acetyl-beta-L-fucosamine biosynthesis
- UDP-2-acetamido-2,6-dideoxy-beta-L-talose <-> UDP-2-acetamido-2,6-dideoxy-L-galactose(2-) in the cytosol. UDP 2 acetamido 2 6 dideoxy beta L talose 2 epimerase (EC 5.1.3.28), encoded by Aliivibrio_sp._A2_bc49__testmultiplegenomes.RAST.CDS.2231.

biotin biosynthesis II
- L-Lysine + 8-Amino-7-oxononanoate <-> 7,8-Diaminononanoate + L 2 Aminoadipate 6 semialdehyde in the cytosol. L lysine 8 amino 7 oxononanoate aminotransferase (EC 2.6.1.105), encoded by Aliivibrio_sp._A2_bc49__testmultiplegenomes.RAST.CDS.3661.

bis(guanylyl molybdenum cofactor) biosynthesis
- H+ + M02488 + Mo-molybdopterin <-> H2O + bis(molybdenum cofactor) in the cytosol. R_rxn41683, encoded by Aliivibrio_sp._A2_bc49__testmultiplegenomes.RAST.CDS.894.
- 2 GTP + bis(molybdenum cofactor) <-> 2 Diphosphate + bis(guanylyl molybdopterin) cofactor in the cytosol. R_rxn44539 (EC 2.7.7.77), encoded by Aliivibrio_sp._A2_bc49__testmultiplegenomes.RAST.CDS.894.

pyoverdine I biosynthesis
- O2 + Nicotinamide adenine dinucleotide phosphate - reduced + Ornithine <-> H2O + Nicotinamide adenine dinucleotide phosphate + (2S)-2-azaniumyl-5-(hydroxyamino)pentanoate in the cytosol. R_rxn42682 (EC 1.14.13.195), encoded by Aliivibrio_sp._A2_bc49__testmultiplegenomes.RAST.CDS.3932.

thiazole biosynthesis I (facultative anaerobic bacteria)
- Nicotinamide adenine dinucleotide phosphate - reduced + S-Adenosyl-L-methionine + L-Tyrosine <-> Nicotinamide adenine dinucleotide phosphate + L-Methionine + 5'-Deoxyadenosine + imogly + P-Cresol in the cytosol. R_rxn42709 (EC 4.1.99.19), encoded by Aliivibrio_sp._A2_bc49__testmultiplegenomes.RAST.CDS.2396.

methylerythritol phosphate pathway I
- H2O + 1-hydroxy-2-methyl-2-(E)-butenyl 4-diphosphate + Oxidized-flavodoxins <-> 2 H+ + 2-C-methyl-D-erythritol 2,4-cyclodiphosphate + Reduced-flavodoxins in the cytosol. R_rxn43581 (EC 1.17.7.3), encoded by Aliivibrio_sp._A2_bc49__testmultiplegenomes.RAST.CDS.1777.

methanogenesis from H2 and CO2
- H2O + 2 Oxidized ferredoxin + Formyl-methanofurans <-> H+ + CO2 + 2 Reduced ferredoxin + Methanofurans in the cytosol. R_rxn46184 (EC 1.2.7.12), encoded by Aliivibrio_sp._A2_bc49__testmultiplegenomes.RAST.CDS.264 or Aliivibrio_sp._A2_bc49__testmultiplegenomes.RAST.CDS.660.

prenylated FMNH2 biosynthesis
- Reduced FMN + DMAP <-> Phosphate + 3,3,4,5-tetramethyl-7-[(2S,3S,4R)-2,3,4-trihydroxy-5-(phosphonatooxy)pentyl]-2,3-dihydro-1H,7H-naphtho[1,8-fg]pteridine-9,11(8H,10H)-dione in the cytosol. R_rxn46694 (EC 2.5.1.129), encoded by Aliivibrio_sp._A2_bc49__testmultiplegenomes.RAST.CDS.2159.